# Phosphatidylethanolamine Biosynthesis PE(24:1(15Z)/20:3(5Z,8Z,11Z)) (SMP0015882, PW016754)

Organism: Homo sapiens
Category: Metabolite Pathway / Metabolic

## Steps
1. PC(24:1(15Z)/20:3(5Z,8Z,11Z)) + L-Serine => PS(24:1(15Z)/20:3(5Z,8Z,11Z)) + Choline; catalyst: Phosphatidylserine synthase 1 (PTDSS1); EC 2.7.8.-
2. PS(24:1(15Z)/20:3(5Z,8Z,11Z)) => PE(24:1(15Z)/20:3(5Z,8Z,11Z)) + Carbon dioxide; catalyst: Phosphatidylserine decarboxylase proenzyme (PISD)
3. Ethanolamine + Adenosine triphosphate => Adenosine diphosphate + Hydrogen Ion + O-Phosphoethanolamine; catalyst: Choline kinase alpha (CHKA); EC 2.7.1.82
4. Cytidine triphosphate + O-Phosphoethanolamine => CDP-Ethanolamine + Pyrophosphate; catalyst: Ethanolamine-phosphate cytidylyltransferase (PCYT2); EC 2.7.7.14
5. CDP-Ethanolamine + DG(24:1(15Z)/20:3(5Z,8Z,11Z)/0:0) => Cytidine monophosphate + PE(24:1(15Z)/20:3(5Z,8Z,11Z)); catalyst: Choline/ethanolaminephosphotransferase 1 (CEPT1)

## Linked pathways
Phosphatidylcholine Biosynthesis via PC(24:1(15Z)/20:3(5Z,8Z,11Z))

## Proteins
Phosphatidylserine synthase 1 (PTDSS1, P48651); Phosphatidylserine decarboxylase proenzyme (PISD, Q9UG56); Ethanolamine-phosphate cytidylyltransferase (PCYT2, Q99447); Choline/ethanolaminephosphotransferase 1 (CEPT1, Q9Y6K0); Choline kinase alpha (CHKA, P35790)

## Metabolites
Adenosine diphosphate; Adenosine triphosphate; CDP-Ethanolamine; Carbon dioxide; Choline; Cytidine monophosphate; Cytidine triphosphate; DG(24:1(15Z)/20:3(5Z,8Z,11Z)/0:0); Ethanolamine; Hydrogen Ion; L-Serine; O-Phosphoethanolamine; PC(24:1(15Z)/20:3(5Z,8Z,11Z)); PE(24:1(15Z)/20:3(5Z,8Z,11Z)); PS(24:1(15Z)/20:3(5Z,8Z,11Z)); Pyrophosphate

## Description
Phosphatidylethanolamines (PE) are a class of phospholipids that incorporate a phosphoric acid headgroup into a diacylglycerol backbone. They are the second most abundant phospholipid in eukaryotic cell membranes, and contrary to phosphatidylcholine, it is concentrated with phosphatidylserine in the cell membrane's inner leaflet. In Homo sapiens, there exist two phosphatidylethanolamine biosynthesis pathways. In the visualization, all enzymes that are dark green in colour are membrane-localized. The first pathway synthesizes phosphatidylethanolamine from ethanolamine via the Kennedy pathway. First, the cytosol-localized enzyme choline/ethanolamine kinase catalyzes the conversion of choline into phosphocholine. Second, choline-phosphate cytidylyltransferase, localized to the endoplasmic reticulum membrane, catalyzes the conversion of phosphocholine to CDP-choline. Last, choline/ethanolaminephosphotransferase catalyzes phosphatidylcholine biosynthesis from CDP-choline. It requires either magnesium or manganese ions as cofactors. Phosphatidylethanolamine is also synthesized from phosphatidylserine at the mitochondrial inner membrane by phosphatidylserine decarboxylase. Phosphatidylserine, itself, is synthesized using a base-exchange reaction with phosphatidylcholine. This reaction is catalyzed by phosphatidylserine synthase which is located in the endoplasmic reticulum membrane.

## References
PMID 22791820, PMID 10893425, PMID 19915674, PMID 1618328, PMID 16554811, PMID 15489334, PMID 9083101, PMID 14702039